lane122s000603_bin.1.o (franciscozorrilla/soil_auxo): Alternate Carbon and Nitrogen source, Amines and Polyamines Metabolism
Organism: an organism or community that the file does not name
3 reactions and 1 gene.
The model file names no subsystems; reactions are grouped by the subsystem or pathway that their identifiers have in BiGG, VMH, KEGG or MetaCyc, so a group may be only a fragment of its pathway.

1. Betaine-aldehyde dehydrogenase, EC 1.2.1.8
   Betaine aldehyde + H2O + Nicotinamide adenine dinucleotide phosphate => Glycine betaine + 2 H+ + Nicotinamide adenine dinucleotide phosphate - reduced  (cytosol)
   Genes: k141_68321_flag_1_multi_3_0000_len_8521_4

2. Glycine betaine demethylase
   Glycine betaine + H2O + O2 => N,N-Dimethylglycine + Formaldehyde + Hydrogen peroxide  (cytosol)

3. Dimethylglycine dehydrogenase
   N,N-Dimethylglycine + H2O + Nicotinamide adenine dinucleotide <=> Formaldehyde + H+ + Nicotinamide adenine dinucleotide - reduced + Sarcosine  (cytosol)